AGORA2 Escherichia coli MP021017 5: Reactions with no subsystem
Organism: Escherichia coli MP021017 5
41 reactions and 20 genes.

- ADP [cytosol] + 4 proton [periplasm] + hydrogenphosphate [cytosol] -> ATP [cytosol] + Water [cytosol] + 3 proton [cytosol]. ATP synthase (four protons for one ATP), periplasmatic, no gene assigned.
- 2 proton [cytosol] + 0.5 O2 [cytosol] + Ubiquinol-8 [cytosol] -> Water [cytosol] + 2 proton [periplasm] + Ubiquinone-8 [cytosol]. cytochrome oxidase bd (ubiquinol-8: 2 protons), periplasmatic, no gene assigned.
- Formate [cytosol] + 3 proton [cytosol] + Ubiquinone-8 [cytosol] -> Carbon dioxide [cytosol] + 2 proton [periplasm] + Ubiquinol-8 [cytosol]. formate dehydrogenase (quinone-8: 2 protons), periplasmatic, no gene assigned.
- Reduced FMN + Isethionic acid + O2 -> FMN + glycolaldehyde + Water + proton + Sulfite in the cytosol. FMNH2-dependent monooxygenase (EC 1.14.14.5), encoded by ECMP0210175_RS04975. MetaNetX MNXR82815.
- Reduced FMN + methanesulfonate + O2 -> formaldehyde + FMN + Water + proton + Sulfite in the cytosol. FMNH2-dependent monooxygenase (methanesulfonate) (EC 1.14.14.34, 1.14.14.5, 1.14.14.), encoded by ECMP0210175_RS04975. MetaNetX MNXR82816.
- ethanesulfonate + Reduced FMN + O2 -> Acetaldehyde + FMN + Water + proton + Sulfite in the cytosol. FMNH2-dependent monooxygenase (ethanesulfonate), encoded by ECMP0210175_RS04975. MetaNetX MNXR82817.
- butanesulfonate + Reduced FMN + O2 -> Butanal + FMN + Water + proton + Sulfite in the cytosol. FMNH2-dependent monooxygenase (butanesulfonate) (EC 1.14.14.5), encoded by ECMP0210175_RS04975. MetaNetX MNXR82818.
- Reduced FMN + hexanesulfonate + O2 -> FMN + Water + proton + hexanal + Sulfite in the cytosol. FMN-dependent monooxygenase (hexanesulfonate), encoded by ECMP0210175_RS04975. MetaNetX MNXR94327.
- Reduced FMN + O2 + sulfoacetate -> FMN + glyoxylate + Water + proton + Sulfite in the cytosol. FMNH2-dependent monooxygenase (sulfoacetate), encoded by ECMP0210175_RS04975. MetaNetX MNXR82820.
- 2 Fe2+ + proton + Nicotinamide adenine dinucleotide <-> 2 Fe3+ + Nicotinamide adenine dinucleotide - reduced in the cytosol. Fe2 NAD oxidoreductase, encoded by ECMP0210175_RS04335. MetaNetX MNXR7459.
- 0.0030965 10-Formyltetrahydrofolate + 0.0030965 2-Demethylmenaquinone 8 + 0.0030965 5-Methyltetrahydrofolate + 0.0030965 acyl carrier protein + 0.025011 Peptidoglycan polymer (n subunits) + 0.0030965 Adenosylcobalamin + 0.42793 L-alanine + 0.0030965 S-Adenosyl-L-methionine + 0.2467 L-arginine + 0.20083 L-asparagine + 0.20083 L-aspartate + 40.1102 ATP + 0.0030965 calcium(2+) + 0.0030965 Chloride + 0.010648 cardiolipin (tetraoctadecanoyl, n-C18:0) + 0.010648 cardiolipin (14-methyl-hexadecanoyl, anteiso-C17) + 0.010648 cardiolipin (15-methyl-hexadecanoyl, iso-C17) + 0.0030965 Coenzyme A + 0.0030965 Co2+ + 0.025011 core oligosaccharide lipid A + 0.084104 CTP + 0.0030965 Cu2+ + 0.076147 L-cysteine + 0.01586 dATP + 0.016181 dCTP + 0.016181 dGTP + DNA replication + 0.02504 dTDP-L-rhamnose + 0.01586 dTTP + 0.0030965 Flavin adenine dinucleotide oxidized + 0.0030965 Fe2+ + 0.0030965 Fe3+ + 0.21909 L-glutamine + 0.21909 L-glutamate + 0.50987 Glycine + 0.0030965 Reduced glutathione + 0.13541 GTP + 35.5403 Water + 0.079264 L-histidine + 0.2418 L-isoleucine + 0.0030965 potassium + 0.02504 KDO(2)-lipid IV(A) with laurate + 0.37539 L-leucine + 0.28544 L-lysine + 0.1278 L-methionine + 0.0030965 magnesium + 0.0030965 Mn2+ + 0.0030965 Menaquinone 8 + 0.0030965 Nicotinamide adenine dinucleotide + 0.0030965 Nicotinamide adenine dinucleotide phosphate + 0.010648 phosphatidylethanolamine (dioctadecanoyl, n-C18:0) + 0.010648 Phosphatidylethanolamine (14-methyl-hexadecanoyl, anteiso-C17) + 0.010648 Phosphatidylethanolamine (15-methyl-hexadecanoyl, iso-C17) + 0.010648 Phosphatidylglycerol (dioctadecanoyl, n-C18:0) + 0.010648 Phosphatidylglycerol (14-methyl-hexadecanoyl, anteiso-C17) + 0.010648 Phosphatidylglycerol (15-methyl-hexadecanoyl, iso-C17) + 0.15452 L-phenylalanine + 0.0030965 Protoheme + 0.18435 L-proline + Protein biosynthesis + 0.0030965 Putrescine + 0.0030965 Pyridoxal 5-phosphate + 0.0030965 Ubiquinone-8 + 0.0030965 Riboflavin + RNA transcription + 0.17946 L-serine + 0.0030965 Siroheme + 0.0030965 sulfate + 0.0030965 Spermidine + 0.0030965 5,6,7,8-Tetrahydrofolate + 0.0030965 Thiamine diphosphate + 0.21107 L-threonine + 0.047202 L-tryptophan + 0.12068 L-tyrosine + 0.025011 Undecaprenyl diphosphate + 0.090832 UTP + 0.35223 L-valine + 0.0030965 Zinc -> 0.025011 Peptidoglycan polymer (n-1 subunits) + 40 ADP + 0.0030965 apoprotein + Produced biomass + 0.0030965 Cobinamide + 0.0030965 5,6-Dimethylbenzimidazole + 40 proton + 39.9969 hydrogenphosphate + 0.4846 Diphosphate in the cytosol. bio1, no gene assigned.
- proton + Nicotinamide adenine dinucleotide - reduced + Riboflavin -> Nicotinamide adenine dinucleotide + Reduced riboflavin in the cytosol. flavin reductase (NAD) (EC 1.5.1.36, 1.5.1.41), encoded by ECMP0210175_RS02285. MetaNetX MNXR82867.
- Reduced ferredoxin + Nicotinamide adenine dinucleotide phosphate -> Oxidized ferredoxin + proton + Nicotinamide adenine dinucleotide phosphate - reduced in the cytosol. frdo (EC 1.18.1.2), encoded by ECMP0210175_RS22060 or WP_001287031.1 or WP_001688122.1.
- Reduced ferredoxin -> Oxidized ferredoxin + Hydrogen in the cytosol. hydrogen:ferredoxin oxidoreductase (EC 1.12.7.2), no gene assigned.
- Hydrogen [cytosol] + 2 proton [cytosol] + Ubiquinone-8 [cytosol] -> 2 proton [periplasm] + Ubiquinol-8 [cytosol]. hydrogenase (ubiquinone-8: 2 protons), periplasmatic, no gene assigned.
- Hydrogen [cytosol] + 2 proton [cytosol] + Menaquinone 8 [cytosol] -> 2 proton [periplasm] + Menaquinol 8 [cytosol]. Hydrogenase (menaquinone8: 2 protons), periplasmatic, no gene assigned.
- 4 proton [cytosol] + Menaquinol 8 [cytosol] + 0.5 O2 [cytosol] -> Water [cytosol] + 4 proton [periplasm] + Menaquinone 8 [cytosol]. Cytochrome oxidase, proton pump (Menaquinol), periplasmatic, no gene assigned.
- proton + Menaquinone 8 + Nicotinamide adenine dinucleotide - reduced -> Menaquinol 8 + Nicotinamide adenine dinucleotide in the cytosol. NADH dehydrogenase (menaquinone-8 & 0 protons) (EC 1.6.5.3), encoded by ECMP0210175_RS06305 or WP_001295439.1 or WP_001410787.1. MetaNetX MNXR83428.
- 2 proton [cytosol] + Menaquinol 8 [cytosol] + 0.5 O2 [cytosol] -> Water [cytosol] + 2 proton [periplasm] + Menaquinone 8 [cytosol]. cytochrome oxidase bd (menaquinol-8: 2 protons), periplasmatic, no gene assigned.
- Dimethyl sulfoxide + Menaquinol 8 -> Dimethyl sulfide + Water + Menaquinone 8 in the cytosol. Dimethyl sulfoxide reductase (Menaquinol 8) (EC 1.8.5.3), encoded by ECMP0210175_RS04765 and ECMP0210175_RS04775 and ECMP0210175_RS04770. MetaNetX MNXR26703.
- Dimethyl sulfoxide [periplasm] + Menaquinol 8 [cytosol] -> Dimethyl sulfide [periplasm] + Water [periplasm] + Menaquinone 8 [cytosol]. Dimethyl sulfoxide reductase (Menaquinol), periplasmatic, no gene assigned.
- 2 proton [periplasm] + 3 Menaquinol 8 [cytosol] + Nitrite [periplasm] -> 2 Water [periplasm] + 3 Menaquinone 8 [cytosol] + Ammonium [periplasm]. Ammonia-forming cytochrome c nitrite reductase, periplasmic (Menaquinol), periplasmatic, no gene assigned.
- 2 proton [cytosol] + Menaquinol 8 [cytosol] + Nitrate [cytosol] -> Water [cytosol] + 2 proton [periplasm] + Menaquinone 8 [cytosol] + Nitrite [cytosol]. Nitrate reductase (Menaquinol-8), periplasmatic, no gene assigned.
- 5 proton + 3 Nicotinamide adenine dinucleotide - reduced + Nitrite -> 2 Water + 3 Nicotinamide adenine dinucleotide + Ammonium in the cytosol. nitrite Reductase (NADH) (EC 1.7.1.15), encoded by 1116061.3.3771_49.peg. MetaNetX MNXR83471.
- 5 proton + 3 Nicotinamide adenine dinucleotide phosphate - reduced + Nitrite -> 2 Water + 3 Nicotinamide adenine dinucleotide phosphate + Ammonium in the cytosol. Nitrite reductase (NADP) (EC 1.7.1.4), encoded by 1116061.3.3771_49.peg. MetaNetX MNXR83472.
- 6 Ferricytochrome c + 2 Water + Ammonium <-> 6 Ferrocytochrome C + 8 proton + Nitrite in the cytosol. Cytochrome c nitrite reductase (EC 1.7.2.2), encoded by ECMP0210175_RS22825. MetaNetX MNXR93873.
- Menaquinol 8 [cytosol] + Nitrate [periplasm] -> Water [periplasm] + Menaquinone 8 [cytosol] + Nitrite [periplasm]. Respiratory nitrate reductase, periplasmic (Menaquinol), periplasmatic, no gene assigned.
- 2 proton [periplasm] + Nitrite [periplasm] + 3 Ubiquinol-8 [cytosol] -> 2 Water [periplasm] + Ammonium [periplasm] + 3 Ubiquinone-8 [cytosol]. Ammonia-forming cytochrome c nitrite reductase, periplasmic (Ubiquinol), periplasmatic, no gene assigned.
- proton + Menaquinol 8 + Trimethylamine N-oxide -> Water + Menaquinone 8 + trimethylamine in the cytosol. Trimethylamine N-oxide reductase (menaquinol 8) (EC 1.6.6.9), encoded by ECMP0210175_RS04775 and ECMP0210175_RS04770 and ECMP0210175_RS04765. MetaNetX MNXR26708.
- proton [periplasm] + Menaquinol 8 [cytosol] + Trimethylamine N-oxide [periplasm] -> Water [periplasm] + Menaquinone 8 [cytosol] + trimethylamine [periplasm]. Trimethylamine N-oxide reductase menaquinol 8 (extracellular) irreversible, periplasmatic, no gene assigned.
- 2-Demethylmenaquinol 8 [cytosol] + proton [periplasm] + Trimethylamine N-oxide [periplasm] <-> 2-Demethylmenaquinone 8 [cytosol] + Water [periplasm] + trimethylamine [periplasm]. Trimethylamine N-oxide reductase demethylmenaquinol 8 (extracellular), periplasmatic, no gene assigned.
- 2-Demethylmenaquinone 8 + Hydrogen -> 2-Demethylmenaquinol 8 in the cytosol. Hydrogenase (Demethylmenaquinone-8: 2 protons) (EC 1.12.99.6), encoded by (ECMP0210175_RS17065 or ECMP0210175_RS05585) and (ECMP0210175_RS17050 or ECMP0210175_RS05590). MetaNetX MNXR69268.
- 2-Demethylmenaquinol 8 + Dimethyl sulfoxide -> 2-Demethylmenaquinone 8 + Dimethyl sulfide + Water in the cytosol. Dimethyl sulfoxide reductase (Demethylmenaquinol 8) (EC 1.8.5.3), encoded by ECMP0210175_RS04765 and ECMP0210175_RS04770 and ECMP0210175_RS04775. MetaNetX MNXR26772.
- 2-Demethylmenaquinone 8 + proton + Nicotinamide adenine dinucleotide - reduced -> 2-Demethylmenaquinol 8 + Nicotinamide adenine dinucleotide in the cytosol. NADH dehydrogenase (demethylmenaquinone-8 & 0 protons) (EC 1.6.5.3), encoded by WP_001295439.1 or WP_001410787.1 or ECMP0210175_RS06305. MetaNetX MNXR26765.
- 2-Demethylmenaquinol 8 [cytosol] + Dimethyl sulfoxide [periplasm] -> 2-Demethylmenaquinone 8 [cytosol] + Dimethyl sulfide [periplasm] + Water [periplasm]. Dimethyl sulfoxide reductase (2-demethylmenaquinone), periplasmatic, no gene assigned.
- 2-Demethylmenaquinol 8 + proton + Trimethylamine N-oxide -> 2-Demethylmenaquinone 8 + Water + trimethylamine in the cytosol. Trimethylamine N-oxide reductase (demethylmenaquinol 8) (EC 1.6.6.9), encoded by ECMP0210175_RS04765 and ECMP0210175_RS04770 and ECMP0210175_RS04775. MetaNetX MNXR26771.
- proton + Nicotinamide adenine dinucleotide - reduced + Ubiquinone-8 -> Nicotinamide adenine dinucleotide + Ubiquinol-8 in the cytosol. NADH dehydrogenase (ubiquinone-8 ) (EC 1.6.5.3), encoded by WP_001410787.1 or WP_001295439.1 or ECMP0210175_RS06305. MetaNetX MNXR83430.
- 4.5 proton [cytosol] + Nicotinamide adenine dinucleotide - reduced [cytosol] + Ubiquinone-8 [cytosol] -> 3.5 proton [periplasm] + Nicotinamide adenine dinucleotide [cytosol] + Ubiquinol-8 [cytosol]. NADH dehydrogenase (ubiquinone-8 & 3.5 protons), periplasmatic, no gene assigned.
- 2 proton [cytosol] + Nitrate [cytosol] + Ubiquinol-8 [cytosol] -> Water [cytosol] + 2 proton [periplasm] + Nitrite [cytosol] + Ubiquinone-8 [cytosol]. Nitrate reductase (Ubiquinol-8), periplasmatic, no gene assigned.
- Nitrate [periplasm] + Ubiquinol-8 [cytosol] -> Water [periplasm] + Nitrite [periplasm] + Ubiquinone-8 [cytosol]. Respiratory nitrate reductase, periplasmic (Ubiquinol), periplasmatic, no gene assigned.
- Glycerol 3-phosphate + Chinone <-> Dihydroxyacetone phosphate + Hydroquinone in the cytosol. sn-glycerol 3-phosphate:quinone oxidoreductase, encoded by WP_001384781.1 or WP_001688012.1.